A KEGG organism pathway
Organism: Lactobacillus helveticus H9 (Prokaryotes > Bacteria > Bacilli > Lactobacillus)
Projected from a reference pathway through KEGG orthologs, so not all of it need apply to this organism.

Reaction sequence 1:
Step 1: Dimethylallyl diphosphate + Isopentenyl diphosphate <=> Geranyl diphosphate. Dimethylallyl diphosphate + Isopentenyl diphosphate <=> Diphosphate + Geranyl diphosphate (R01658, EC 2.5.1.1). Catalysed by geranylgeranyl diphosphate synthase, type II: ispA (LBH_1172).
Step 2: Geranyl diphosphate + Isopentenyl diphosphate <=> trans,trans-Farnesyl diphosphate. Geranyl diphosphate + Isopentenyl diphosphate <=> Diphosphate + trans,trans-Farnesyl diphosphate (R02003, EC 2.5.1.10). Catalysed by geranylgeranyl diphosphate synthase, type II: ispA.
Step 3: trans,trans-Farnesyl diphosphate + Isopentenyl diphosphate <=> Geranylgeranyl diphosphate. trans,trans-Farnesyl diphosphate + Isopentenyl diphosphate <=> Diphosphate + Geranylgeranyl diphosphate (R02061, EC 2.5.1.29). Catalysed by geranylgeranyl diphosphate synthase, type II: ispA.

Reaction sequence 2:
Step 1: L-Serine <=> O-Acetyl-L-serine. L-Serine + Acetyl-CoA <=> O-Acetyl-L-serine + CoA (R00586, EC 2.3.1.30). Catalysed by serine O-acetyltransferase: LBH_1505.
Step 2: O-Acetyl-L-serine + Hydrogen sulfide <=> L-Cysteine. O-Acetyl-L-serine + Hydrogen sulfide <=> L-Cysteine + Acetate (R00897, EC 2.5.1.47). Catalysed by cysteine synthase: LBH_1090.

Reaction sequence 3 (genes listed for only part of it):
Step 1: L-Aspartate <=> 4-Phospho-L-aspartate. ATP + L-Aspartate <=> ADP + 4-Phospho-L-aspartate (R00480, EC 2.7.2.4). Catalysed by aspartate kinase: LBH_0753.
Step 2: 4-Phospho-L-aspartate <=> L-Aspartate 4-semialdehyde. L-Aspartate 4-semialdehyde + Orthophosphate + NADP+ <=> 4-Phospho-L-aspartate + NADPH + H+ (R02291, EC 1.2.1.11). Catalysed by aspartate-semialdehyde dehydrogenase: LBH_0760.
Step 3: L-Aspartate 4-semialdehyde <=> (2S,4S)-4-Hydroxy-2,3,4,5-tetrahydrodipicolinate. L-Aspartate 4-semialdehyde + Pyruvate <=> (2S,4S)-4-Hydroxy-2,3,4,5-tetrahydrodipicolinate + H2O (R10147, EC 4.3.3.7). Catalysed by 4-hydroxy-tetrahydrodipicolinate synthase: LBH_0757.
Step 4: (2S,4S)-4-Hydroxy-2,3,4,5-tetrahydrodipicolinate <=> 2,3,4,5-Tetrahydrodipicolinate. 2,3,4,5-Tetrahydrodipicolinate + NAD+ + H2O <=> (2S,4S)-4-Hydroxy-2,3,4,5-tetrahydrodipicolinate + NADH + H+ (R04198, EC 1.17.1.8). Catalysed by 4-hydroxy-tetrahydrodipicolinate reductase: LBH_0758. Alternatively: 2,3,4,5-Tetrahydrodipicolinate + NADP+ + H2O <=> (2S,4S)-4-Hydroxy-2,3,4,5-tetrahydrodipicolinate + NADPH + H+ (R04199, EC 1.17.1.8). Catalysed by 4-hydroxy-tetrahydrodipicolinate reductase: LBH_0758.
Step 5: 2,3,4,5-Tetrahydrodipicolinate <=> LL-2,6-Diaminoheptanedioate. Reaction R07613. No gene is listed for this step.
Step 6: LL-2,6-Diaminoheptanedioate <=> meso-2,6-Diaminoheptanedioate (R02735, EC 5.1.1.7). Catalysed by diaminopimelate epimerase: dapF (LBH_0752).
Step 7: meso-2,6-Diaminoheptanedioate <=> L-Lysine. meso-2,6-Diaminoheptanedioate <=> L-Lysine + CO2 (R00451, EC 4.1.1.20). Catalysed by diaminopimelate decarboxylase: LBH_0754.

Reaction sequence 4 (genes listed for only part of it):
Step 1: Acetyl-CoA <=> Acetoacetyl-CoA. 2 Acetyl-CoA <=> CoA + Acetoacetyl-CoA (R00238, EC 2.3.1.9). Catalysed by acetyl-CoA C-acetyltransferase: LBH_0530.
Step 2: Acetoacetyl-CoA + Acetyl-CoA <=> (S)-3-Hydroxy-3-methylglutaryl-CoA. (S)-3-Hydroxy-3-methylglutaryl-CoA + CoA <=> Acetyl-CoA + H2O + Acetoacetyl-CoA (R01978, EC 2.3.3.10). Catalysed by hydroxymethylglutaryl-CoA synthase: LBH_0532.
Step 3: (S)-3-Hydroxy-3-methylglutaryl-CoA <=> (R)-Mevalonate. Reaction R02082. No gene is listed for this step.
Step 4: (R)-Mevalonate <=> (R)-5-Phosphomevalonate. ATP + (R)-Mevalonate <=> ADP + (R)-5-Phosphomevalonate (R02245, EC 2.7.1.36). Catalysed by mevalonate kinase: LBH_1041.
Step 5: (R)-5-Phosphomevalonate <=> (R)-5-Diphosphomevalonate. ATP + (R)-5-Phosphomevalonate <=> ADP + (R)-5-Diphosphomevalonate (R03245, EC 2.7.4.2). Catalysed by phosphomevalonate kinase: LBH_1043.
Step 6: (R)-5-Diphosphomevalonate <=> Isopentenyl diphosphate. ATP + (R)-5-Diphosphomevalonate <=> ADP + Orthophosphate + Isopentenyl diphosphate + CO2 (R01121, EC 4.1.1.33). Catalysed by diphosphomevalonate decarboxylase: LBH_1042.
Step 7: Isopentenyl diphosphate <=> Dimethylallyl diphosphate (R01123, EC 5.3.3.2). Catalysed by isopentenyl-diphosphate Delta-isomerase: LBH_1044.

Reaction sequence 5 (genes listed for only part of it):
Step 1: Ammonia <=> L-Glutamine. ATP + L-Glutamate + Ammonia <=> ADP + Orthophosphate + L-Glutamine (R00253, EC 6.3.1.2). Catalysed by glutamine synthetase: LBH_1303.
Step 2: L-Glutamine <=> Carbamoyl phosphate. 2 ATP + L-Glutamine + HCO3- + H2O <=> 2 ADP + Orthophosphate + L-Glutamate + Carbamoyl phosphate (R00575, EC 6.3.5.5). Catalysed by carbamoyl-phosphate synthase large subunit: carB (LBH_1023), carB (LBH_1212); carbamoyl-phosphate synthase small subunit: LBH_1024, LBH_1213.
Step 3: Carbamoyl phosphate <=> L-Citrulline. Carbamoyl phosphate + L-Ornithine <=> Orthophosphate + L-Citrulline (R01398, EC 2.1.3.3). Catalysed by ornithine carbamoyltransferase: arcB (LBH_1083).
Step 4: L-Citrulline <=> N-(L-Arginino)succinate. Reaction R01954. No gene is listed for this step.
Step 5: N-(L-Arginino)succinate <=> L-Arginine. Reaction R01086. No gene is listed for this step.
Step 6: L-Arginine <=> CO2 + Ammonia. Reaction R13308. No gene is listed for this step.

Further reactions:
  (S)-3-Hydroxy-3-methylglutaryl-CoA <=> (R)-Mevalonate. (R)-Mevalonate + CoA + 2 NAD+ <=> (S)-3-Hydroxy-3-methylglutaryl-CoA + 2 NADH + 2 H+ (R02081, EC 1.1.1.88). Catalysed by hydroxymethylglutaryl-CoA reductase: LBH_0531.
  3-Methyl-2-oxobutanoic acid <=> L-Valine. L-Valine + 2-Oxoglutarate <=> 3-Methyl-2-oxobutanoic acid + L-Glutamate (R01214, EC 2.6.1.42). Catalysed by branched-chain amino acid aminotransferase: LBH_1183.
  (S)-3-Methyl-2-oxopentanoic acid <=> L-Isoleucine. L-Isoleucine + 2-Oxoglutarate <=> (S)-3-Methyl-2-oxopentanoic acid + L-Glutamate (R02199, EC 2.6.1.42). Catalysed by branched-chain amino acid aminotransferase: LBH_1183.
  Glycine <=> L-Serine. 5,10-Methylenetetrahydrofolate + Glycine + H2O <=> Tetrahydrofolate + L-Serine (R00945, EC 2.1.2.1). Catalysed by glycine hydroxymethyltransferase: glyA (LBH_0211).
  Riboflavin <=> FMN. ATP + Riboflavin <=> ADP + FMN (R00549, EC 2.7.1.26). Catalysed by riboflavin kinase / FMN adenylyltransferase: LBH_1101.
  FMN <=> FAD. ATP + FMN <=> Diphosphate + FAD (R00161, EC 2.7.7.2). Catalysed by riboflavin kinase / FMN adenylyltransferase: LBH_1101.
  D-Fructose 6-phosphate <=> D-Mannose 6-phosphate. D-Mannose 6-phosphate <=> D-Fructose 6-phosphate (R00772, EC 5.3.1.8). Catalysed by mannose-6-phosphate isomerase: LBH_0638.
  Anthraniloyl-CoA <=> 2-Methylquinolin-4-ol. Anthraniloyl-CoA + 2 Malonyl-CoA <=> 2-Methylquinolin-4-ol + 3 CO2 + 3 CoA (R12049, EC 2.3.1.-). Catalysed by acyl carrier protein: acpP (LBH_1151), LBH_1622.
  L-Methionine <=> S-Adenosyl-L-methionine. Orthophosphate + Diphosphate + S-Adenosyl-L-methionine <=> ATP + L-Methionine + H2O (R00177, EC 2.5.1.6). Catalysed by S-adenosylmethionine synthetase: LBH_1444.
  3-Dehydroquinate <=> 3-Dehydroshikimate. 3-Dehydroquinate <=> 3-Dehydroshikimate + H2O (R03084, EC 4.2.1.10). Catalysed by 3-dehydroquinate dehydratase I: aroD (LBH_1287).
  D-Glucose 1-phosphate <=> ADP-glucose. ATP + D-Glucose 1-phosphate <=> Diphosphate + ADP-glucose (R00948, EC 2.7.7.27). Catalysed by glucose-1-phosphate adenylyltransferase: LBH_0583.
  trans,trans-Farnesyl diphosphate <=> di-trans,poly-cis-Undecaprenyl diphosphate. trans,trans-Farnesyl diphosphate + 8 Isopentenyl diphosphate <=> di-trans,poly-cis-Undecaprenyl diphosphate + 8 Diphosphate (R06447, EC 2.5.1.31). Catalysed by undecaprenyl diphosphate synthase: LBH_1113.
  Acyl-carrier protein + Malonyl-CoA <=> Malonyl-[acyl-carrier protein]. Malonyl-CoA + Acyl-carrier protein <=> CoA + Malonyl-[acyl-carrier protein] (R01626, EC 2.3.1.39). Catalysed by [acyl-carrier-protein] S-malonyltransferase: LBH_1621.
  Acetyl-CoA <=> Malonyl-CoA. ATP + Acetyl-CoA + HCO3- <=> ADP + Orthophosphate + Malonyl-CoA (R00742, EC 6.4.1.2). Catalysed by acetyl-CoA carboxylase, biotin carboxylase subunit: LBH_1616; acetyl-CoA carboxylase carboxyl transferase subunit alpha: LBH_1614; acetyl-CoA carboxylase carboxyl transferase subunit beta: LBH_1615; acetyl-CoA carboxylase biotin carboxyl carrier protein: LBH_1618.
  Malonyl-CoA <=> Dodecanoyl-[acyl-carrier protein]. Malonyl-CoA + Acetyl-CoA <=> Dodecanoyl-[acyl-carrier protein] (R11671). Catalysed by 3-oxoacyl-[acyl-carrier protein] reductase: LBH_0568, LBH_1620; enoyl-[acyl-carrier protein] reductase I: LBH_1613; [acyl-carrier-protein] S-malonyltransferase: LBH_1621.
  Pyruvate <=> Phosphoenolpyruvate. ATP + Pyruvate <=> ADP + Phosphoenolpyruvate (R00200, EC 2.7.1.40). Catalysed by pyruvate kinase: LBH_0859.
  Dimethylallyl diphosphate <=> tRNA containing 6-isopentenyladenosine. Dimethylallyl diphosphate + tRNA adenine <=> Diphosphate + tRNA containing 6-isopentenyladenosine (R01122, EC 2.5.1.75). Catalysed by tRNA dimethylallyltransferase: miaA (LBH_1306).
  3-Phospho-D-glycerate <=> 3-Phospho-D-glyceroyl phosphate. ATP + 3-Phospho-D-glycerate <=> ADP + 3-Phospho-D-glyceroyl phosphate (R01512, EC 2.7.2.3). Catalysed by phosphoglycerate kinase: pgk (LBH_0598).
  3-Phospho-D-glycerate <=> 3-Phosphonooxypyruvate. 3-Phospho-D-glycerate + NAD+ <=> 3-Phosphonooxypyruvate + NADH + H+ (R01513, EC 1.1.1.95). Catalysed by D-3-phosphoglycerate dehydrogenase / 2-oxoglutarate reductase: LBH_1232.
  O-Phospho-L-serine <=> 3-Phosphonooxypyruvate. O-Phospho-L-serine + 2-Oxoglutarate <=> 3-Phosphonooxypyruvate + L-Glutamate (R04173, EC 2.6.1.52). Catalysed by phosphoserine aminotransferase: LBH_1233.
  L-Cystathionine <=> L-Homocysteine. L-Cystathionine + H2O <=> L-Homocysteine + Ammonia + Pyruvate (R01286, EC 4.4.1.13). Catalysed by cysteine-S-conjugate beta-lyase: LBH_0637.
  2-Oxo-5-methylthiopentanoic acid <=> Homomethionine. 2-Oxo-5-methylthiopentanoic acid + L-Amino acid <=> Homomethionine + 2-Oxo acid (R08622, EC 2.6.1.-). Catalysed by branched-chain amino acid aminotransferase: LBH_1183.
  L-Homocysteine <=> L-Methionine. 5-Methyltetrahydropteroyltri-L-glutamate + L-Homocysteine <=> Tetrahydropteroyltri-L-glutamate + L-Methionine (R04405, EC 2.1.1.14). Catalysed by 5-methyltetrahydropteroyltriglutamate--homocysteine methyltransferase: LBH_1604.
  L-Homocysteine <=> L-Methionine. S-Methyl-L-methionine + L-Homocysteine <=> 2 L-Methionine (R11063, EC 2.1.1.10). Catalysed by homocysteine S-methyltransferase: mmuM (LBH_0952).
  D-Glycerate <=> 2-Phospho-D-glycerate. D-Glycerate + ATP <=> 2-Phospho-D-glycerate + ADP (R08572, EC 2.7.1.165). Catalysed by glycerate 2-kinase: LBH_0618.
  2-Phospho-D-glycerate <=> Phosphoenolpyruvate. 2-Phospho-D-glycerate <=> Phosphoenolpyruvate + H2O (R00658, EC 4.2.1.11). Catalysed by enolase 1/2/3: eno (LBH_0783).
  2-Phospho-D-glycerate <=> 3-Phospho-D-glycerate (R01518, EC 5.4.2.11). Catalysed by 2,3-bisphosphoglycerate-dependent phosphoglycerate mutase: gpmA (LBH_0158), LBH_0283.
  Ammonia <=> L-Glutamine. L-Glutamine + H2O <=> L-Glutamate + Ammonia (R00256, EC 3.5.1.2, 6.3.5.5). Catalysed by carbamoyl-phosphate synthase large subunit: carB; carbamoyl-phosphate synthase small subunit: LBH_1024, LBH_1213; phosphoribosylformylglycinamidine synthase subunit PurQ / glutaminase: LBH_1281.
  Phosphatidate <=> CDP-diacylglycerol. CTP + Phosphatidate <=> Diphosphate + CDP-diacylglycerol (R01799, EC 2.7.7.41). Catalysed by phosphatidate cytidylyltransferase: cdsA (LBH_1112).
  Phosphatidate <=> 1-Acyl-sn-glycerol 3-phosphate. Phosphatidate + CoA <=> 1-Acyl-sn-glycerol 3-phosphate + Acyl-CoA (R02241, EC 2.3.1.51). Catalysed by 1-acyl-sn-glycerol-3-phosphate acyltransferase: LBH_1119.
  1,2-Diacyl-sn-glycerol <=> Phosphatidate. ATP + 1,2-Diacyl-sn-glycerol <=> ADP + Phosphatidate (R02240, EC 2.7.1.107). Catalysed by diacylglycerol kinase (ATP): LBH_0449.
  L-Ornithine <=> Putrescine. L-Ornithine <=> Putrescine + CO2 (R00670, EC 4.1.1.17). Catalysed by ornithine decarboxylase: LBH_0895, LBH_1501.
  sn-Glycerol 3-phosphate <=> Glycerone phosphate. sn-Glycerol 3-phosphate + NAD+ <=> Glycerone phosphate + NADH + H+ (R00842, EC 1.1.1.94). Catalysed by glycerol-3-phosphate dehydrogenase (NAD(P)+): gpsA (LBH_0582).
  sn-Glycerol 3-phosphate <=> Glycerone phosphate. sn-Glycerol 3-phosphate + NADP+ <=> Glycerone phosphate + NADPH + H+ (R00844, EC 1.1.1.94). Catalysed by glycerol-3-phosphate dehydrogenase (NAD(P)+): gpsA.
  sn-Glycerol 3-phosphate <=> 1-Acyl-sn-glycerol 3-phosphate. Acyl phosphate + sn-Glycerol 3-phosphate <=> 1-Acyl-sn-glycerol 3-phosphate + Orthophosphate (R12241, EC 2.3.1.275). Catalysed by acyl phosphate:glycerol-3-phosphate acyltransferase: LBH_0162, LBH_1004.
  D-Ribulose 5-phosphate <=> D-Xylulose 5-phosphate (R01529, EC 5.1.3.1). Catalysed by ribulose-phosphate 3-epimerase: LBH_1159.
  D-Fructose 6-phosphate <=> D-Fructose 1,6-bisphosphate. ATP + D-Fructose 6-phosphate <=> ADP + D-Fructose 1,6-bisphosphate (R00756, EC 2.7.1.11). Catalysed by 6-phosphofructokinase 1: LBH_0858.
  D-Fructose 1,6-bisphosphate <=> Glycerone phosphate + D-Glyceraldehyde 3-phosphate (R01068, EC 4.1.2.13). Catalysed by fructose-bisphosphate aldolase, class II: LBH_1404.
  D-Glyceraldehyde 3-phosphate <=> Glycerone phosphate (R01015, EC 5.3.1.1). Catalysed by triosephosphate isomerase (TIM): tpiA (LBH_0599).
  D-Glyceraldehyde 3-phosphate <=> 3-Phospho-D-glyceroyl phosphate. D-Glyceraldehyde 3-phosphate + Orthophosphate + NAD+ <=> 3-Phospho-D-glyceroyl phosphate + NADH + H+ (R01061, EC 1.2.1.12). Catalysed by glyceraldehyde 3-phosphate dehydrogenase (phosphorylating): LBH_0597.
  D-Ribose 5-phosphate <=> 5-Phospho-alpha-D-ribose 1-diphosphate. ATP + D-Ribose 5-phosphate <=> AMP + 5-Phospho-alpha-D-ribose 1-diphosphate (R01049, EC 2.7.6.1). Catalysed by ribose-phosphate pyrophosphokinase: LBH_0112, LBH_0190.
  D-Ribose 5-phosphate <=> D-Ribulose 5-phosphate (R01056, EC 5.3.1.6). Catalysed by ribose 5-phosphate isomerase A: LBH_0493.
  2,3,4,5-Tetrahydrodipicolinate <=> N-Acetyl-L-2-amino-6-oxopimelate. 2,3,4,5-Tetrahydrodipicolinate + Acetyl-CoA + H2O <=> N-Acetyl-L-2-amino-6-oxopimelate + CoA (R04364, EC 2.3.1.89). Catalysed by tetrahydrodipicolinate N-acetyltransferase: LBH_0755.
  (S)-Malate <=> Fumarate. (S)-Malate <=> Fumarate + H2O (R01082, EC 4.2.1.2). Catalysed by fumarate hydratase, class II: fumC (LBH_0796).
  D-Glucose 1-phosphate <=> alpha-D-Glucose 6-phosphate (R00959, EC 5.4.2.2). Catalysed by phosphoglucomutase: LBH_0584.
  alpha-D-Glucose 6-phosphate <=> beta-D-Glucose 6-phosphate (R02739, EC 5.3.1.9). Catalysed by glucose-6-phosphate isomerase: pgi (LBH_0645).
  beta-D-Glucose 6-phosphate <=> D-Glucono-1,5-lactone 6-phosphate. beta-D-Glucose 6-phosphate + NADP+ <=> D-Glucono-1,5-lactone 6-phosphate + NADPH + H+ (R02736, EC 1.1.1.363, 1.1.1.49). Catalysed by glucose-6-phosphate 1-dehydrogenase: LBH_0353.
  D-Glucono-1,5-lactone 6-phosphate <=> 6-Phospho-D-gluconate. D-Glucono-1,5-lactone 6-phosphate + H2O <=> 6-Phospho-D-gluconate (R02035, EC 3.1.1.31). Catalysed by 6-phosphogluconolactonase: LBH_0559.
  6-Phospho-D-gluconate <=> D-Ribulose 5-phosphate. 6-Phospho-D-gluconate + NADP+ <=> D-Ribulose 5-phosphate + CO2 + NADPH + H+ (R01528, EC 1.1.1.44). Catalysed by 6-phosphogluconate dehydrogenase: LBH_1749.
  6-Phospho-D-gluconate <=> D-Ribulose 5-phosphate. 6-Phospho-D-gluconate + NAD+ <=> D-Ribulose 5-phosphate + CO2 + NADH + H+ (R10221, EC 1.1.1.343). Catalysed by 6-phosphogluconate dehydrogenase: LBH_1749.
  beta-D-Glucose 6-phosphate <=> D-Glucono-1,5-lactone 6-phosphate. beta-D-Glucose 6-phosphate + NAD+ <=> D-Glucono-1,5-lactone 6-phosphate + NADH + H+ (R10907, EC 1.1.1.363). Catalysed by glucose-6-phosphate 1-dehydrogenase: LBH_0353.
  alpha-D-Glucose 6-phosphate <=> beta-D-Fructose 6-phosphate (R02740, EC 5.3.1.9). Catalysed by glucose-6-phosphate isomerase: pgi.
  alpha-D-Glucose 6-phosphate <=> D-Fructose 6-phosphate (R13199, EC 5.3.1.9). Catalysed by glucose-6-phosphate isomerase: pgi.
  D-Glucose 1-phosphate <=> D-Glucose 6-phosphate (R08639, EC 5.4.2.2). Catalysed by phosphoglucomutase: LBH_0584.
  D-Gluconic acid <=> 6-Phospho-D-gluconate. ATP + D-Gluconic acid <=> ADP + 6-Phospho-D-gluconate (R01737, EC 2.7.1.12). Catalysed by gluconokinase: LBH_0300.
  D-Glucose 6-phosphate <=> D-Fructose 6-phosphate (R00771, EC 5.3.1.9). Catalysed by glucose-6-phosphate isomerase: pgi.
  AMP <=> ADP. ATP + AMP <=> 2 ADP (R00127, EC 2.7.4.3). Catalysed by adenylate kinase: adk (LBH_0265).
  IMP <=> 1-(5'-Phosphoribosyl)-5-formamido-4-imidazolecarboxamide. IMP + H2O <=> 1-(5'-Phosphoribosyl)-5-formamido-4-imidazolecarboxamide (R01127, EC 3.5.4.10). Catalysed by phosphoribosylaminoimidazolecarboxamide formyltransferase / IMP cyclohydrolase: LBH_1277.
  IMP <=> Xanthosine 5'-phosphate. IMP + NAD+ + H2O <=> Xanthosine 5'-phosphate + NADH + H+ (R01130, EC 1.1.1.205). Catalysed by IMP dehydrogenase: LBH_0169.
  Xanthosine 5'-phosphate <=> Xanthine. Xanthosine 5'-phosphate + Diphosphate <=> Xanthine + 5-Phospho-alpha-D-ribose 1-diphosphate (R02142, EC 2.4.2.22, 2.4.2.8). Catalysed by hypoxanthine phosphoribosyltransferase: LBH_0517, LBH_0956; xanthine phosphoribosyltransferase: LBH_0203.
  Xanthosine 5'-phosphate <=> Xanthosine. Xanthosine 5'-phosphate + H2O <=> Xanthosine + Orthophosphate (R02719, EC 3.1.3.5). Catalysed by 5'-nucleotidase: LBH_0947.
  L-Asparagine <=> L-Aspartate. ATP + L-Aspartate + Ammonia <=> AMP + Diphosphate + L-Asparagine (R00483, EC 6.3.1.1). Catalysed by aspartate--ammonia ligase: LBH_1679.
  L-Asparagine <=> L-Aspartate. L-Asparagine + H2O <=> L-Aspartate + Ammonia (R00485, EC 3.5.1.1). Catalysed by L-asparaginase: LBH_1496.
  L-Asparagine <=> L-Aspartate. ATP + L-Aspartate + L-Glutamine + H2O <=> AMP + Diphosphate + L-Asparagine + L-Glutamate (R00578, EC 6.3.5.4). Catalysed by asparagine synthase (glutamine-hydrolysing): LBH_0136.
  (S)-Lactate <=> Pyruvate. (S)-Lactate + NAD+ <=> Pyruvate + NADH + H+ (R00703, EC 1.1.1.27). Catalysed by L-lactate dehydrogenase: LBH_0222, ldh (LBH_0808), LBH_1318.
  Ethanol <=> Acetaldehyde. Ethanol + NAD+ <=> Acetaldehyde + NADH + H+ (R00754, EC 1.1.1.1). Catalysed by acetaldehyde dehydrogenase / alcohol dehydrogenase: adhE (LBH_0396).
  5-Phosphoribosylamine <=> 5-Phospho-alpha-D-ribose 1-diphosphate. 5-Phosphoribosylamine + Diphosphate + L-Glutamate <=> L-Glutamine + 5-Phospho-alpha-D-ribose 1-diphosphate + H2O (R01072, EC 2.4.2.14). Catalysed by amidophosphoribosyltransferase: LBH_1279.
  L-Leucine <=> 4-Methyl-2-oxopentanoate. L-Leucine + 2-Oxoglutarate <=> 4-Methyl-2-oxopentanoate + L-Glutamate (R01090, EC 2.6.1.42). Catalysed by branched-chain amino acid aminotransferase: LBH_1183.
  alpha-D-Glucose <=> beta-D-Glucose (R01602, EC 5.1.3.3). Catalysed by aldose 1-epimerase: LBH_1262.
  Apo-[acyl-carrier protein] <=> Acyl-carrier protein. CoA + Apo-[acyl-carrier protein] <=> Adenosine 3',5'-bisphosphate + Acyl-carrier protein (R01625, EC 2.7.8.7). Catalysed by holo-[acyl-carrier protein] synthase: acpS (LBH_0218).
  N6-Acetyl-LL-2,6-diaminoheptanedioate <=> LL-2,6-Diaminoheptanedioate. N6-Acetyl-LL-2,6-diaminoheptanedioate + H2O <=> Acetate + LL-2,6-Diaminoheptanedioate (R02733, EC 3.5.1.47). Catalysed by N-acetyldiaminopimelate deacetylase: LBH_0756.
  5-Phosphoribosylamine <=> 5'-Phosphoribosylglycinamide. ATP + 5-Phosphoribosylamine + Glycine <=> ADP + Orthophosphate + 5'-Phosphoribosylglycinamide (R04144, EC 6.3.4.13). Catalysed by phosphoribosylamine---glycine ligase: LBH_1276.
  5'-Phosphoribosyl-N-formylglycinamide <=> 2-(Formamido)-N1-(5'-phosphoribosyl)acetamidine. ATP + 5'-Phosphoribosyl-N-formylglycinamide + L-Glutamine + H2O <=> ADP + Orthophosphate + 2-(Formamido)-N1-(5'-phosphoribosyl)acetamidine + L-Glutamate (R04463, EC 6.3.5.3). Catalysed by phosphoribosylformylglycinamidine synthase subunit PurS: LBH_1282; phosphoribosylformylglycinamidine synthase subunit PurQ / glutaminase: LBH_1281; phosphoribosylformylglycinamidine synthase subunit PurL: LBH_1280.
  2-(Formamido)-N1-(5'-phosphoribosyl)acetamidine <=> Aminoimidazole ribotide. ATP + 2-(Formamido)-N1-(5'-phosphoribosyl)acetamidine <=> ADP + Orthophosphate + Aminoimidazole ribotide (R04208, EC 6.3.3.1). Catalysed by phosphoribosylformylglycinamidine cyclo-ligase: LBH_1278.
  Aminoimidazole ribotide <=> 5-Carboxyamino-1-(5-phospho-D-ribosyl)imidazole. ATP + Aminoimidazole ribotide + HCO3- <=> ADP + Orthophosphate + 5-Carboxyamino-1-(5-phospho-D-ribosyl)imidazole (R07404, EC 6.3.4.18). Catalysed by 5-(carboxyamino)imidazole ribonucleotide synthase: LBH_1284.
  5-Carboxyamino-1-(5-phospho-D-ribosyl)imidazole <=> 1-(5-Phospho-D-ribosyl)-5-amino-4-imidazolecarboxylate (R07405, EC 5.4.99.18). Catalysed by 5-(carboxyamino)imidazole ribonucleotide mutase: LBH_1285.
  1-(5-Phospho-D-ribosyl)-5-amino-4-imidazolecarboxylate <=> 1-(5'-Phosphoribosyl)-5-amino-4-(N-succinocarboxamide)-imidazole. ATP + 1-(5-Phospho-D-ribosyl)-5-amino-4-imidazolecarboxylate + L-Aspartate <=> ADP + Orthophosphate + 1-(5'-Phosphoribosyl)-5-amino-4-(N-succinocarboxamide)-imidazole (R04591, EC 6.3.2.6). Catalysed by phosphoribosylaminoimidazole-succinocarboxamide synthase: LBH_1283.
  1-(5'-Phosphoribosyl)-5-amino-4-(N-succinocarboxamide)-imidazole <=> 1-(5'-Phosphoribosyl)-5-amino-4-imidazolecarboxamide. 1-(5'-Phosphoribosyl)-5-amino-4-(N-succinocarboxamide)-imidazole <=> Fumarate + 1-(5'-Phosphoribosyl)-5-amino-4-imidazolecarboxamide (R04559, EC 4.3.2.2). Catalysed by adenylosuccinate lyase: LBH_1675.
  1-(5'-Phosphoribosyl)-5-amino-4-imidazolecarboxamide <=> 1-(5'-Phosphoribosyl)-5-formamido-4-imidazolecarboxamide. 10-Formyltetrahydrofolate + 1-(5'-Phosphoribosyl)-5-amino-4-imidazolecarboxamide <=> Tetrahydrofolate + 1-(5'-Phosphoribosyl)-5-formamido-4-imidazolecarboxamide (R04560, EC 2.1.2.3). Catalysed by phosphoribosylaminoimidazolecarboxamide formyltransferase / IMP cyclohydrolase: LBH_1277.
  N6-Acetyl-LL-2,6-diaminoheptanedioate <=> N-Acetyl-L-2-amino-6-oxopimelate. N6-Acetyl-LL-2,6-diaminoheptanedioate + 2-Oxoglutarate <=> N-Acetyl-L-2-amino-6-oxopimelate + L-Glutamate (R04467, EC 2.6.1.-). Catalysed by aminotransferase: LBH_0759, LBH_0841.
  Links Sinigrin and Sinigrin-6-phosphate. Sinigrin + Protein N(pi)-phospho-L-histidine <=> Sinigrin-6-phosphate + Protein histidine (R13791, EC 2.7.1.-). Catalysed by beta-glucoside PTS system EIICBA component: LBH_0620.
  UDP-glucose <=> D-Glucose 1-phosphate. UTP + D-Glucose 1-phosphate <=> Diphosphate + UDP-glucose (R00289, EC 2.7.7.9). Catalysed by UTP--glucose-1-phosphate uridylyltransferase: LBH_0528, LBH_1500.
  D-Fructose <=> D-Fructose 6-phosphate. ATP + D-Fructose <=> ADP + D-Fructose 6-phosphate (R00760, EC 2.7.1.4). Catalysed by fructokinase: scrK (LBH_0015).
  Sucrose <=> D-Fructose. Sucrose + H2O <=> D-Fructose + D-Glucose (R00801, EC 3.2.1.20). Catalysed by alpha-glucosidase: LBH_0124.
  Sinigrin-6-phosphate + H2O <=> Allyl isothiocyanate + Sulfate + D-Glucose 6-phosphate (R13792, EC 3.2.1.86). Catalysed by 6-phospho-beta-glucosidase: LBH_0621, LBH_0779.

Other genes on the map:
  LBH_1152: Phosphate acyltransferase [K03621; EC 2.3.1.274]

Name of this pathway: Biosynthesis of secondary metabolites - Lactobacillus helveticus H9
KEGG pathway lhh01110
Class: Pathway map

Modules complete in this genome:
  Cysteine biosynthesis, serine => cysteine (M00021)
  C10-C20 isoprenoid biosynthesis, bacteria (M00364)
